Carbon fixation in photosynthetic organisms in Fusobacterium periodonticum
Subsystem of 860.19 (emmamglass/PATHGENN), a genome-scale metabolic model of Fusobacterium periodonticum. It holds 3 reactions and 3 genes.
The model file names no subsystems; reactions are grouped by the subsystem or pathway that their identifiers have in BiGG, VMH, KEGG or MetaCyc, so a group may be only a fragment of its pathway.
Gene identifiers with a prefix, such as fpei:C4N17_05715, appear to be sequence matches in KEGG and can belong to other species.

1. Transketolase, Putative, EC 2.2.1.1
   D-fructose-6-phosphate + Glyceraldehyde3-phosphate <=> D-Erythrose4-phosphate + D-Xylulose5-phosphate  (cytosol)
   Genes: fpei:C4N17_05715 or fpei:C4N17_05710

2. Sedoheptulose 1,7-Bisphosphate D-Glyceraldehyde-3-Phosphate-Lyase, EC 4.1.2.-, 4.1.2.13
   Glycerone-phosphate + D-Erythrose4-phosphate <=> Sedoheptulose 1,7-bisphosphate  (cytosol)
   Genes: fpei:C4N17_01975

3. Sedoheptulose 1,7-bisphosphate 1-phosphohydrolase, EC 3.1.3.11, 3.1.3.37
   H2O + Sedoheptulose 1,7-bisphosphate => Phosphate + Sedoheptulose7-phosphate  (cytosol)